One subsystem of Variovorax_CF313_pacbio.gbk_genome_proteins_newids (pranjan77/syncom_tests), a genome-scale metabolic model of an organism or community that the file does not name: 4 reactions and 5 genes.
The model file names no subsystems; reactions are grouped by the subsystem or pathway that their identifiers have in BiGG, VMH, KEGG or MetaCyc, so a group may be only a fragment of its pathway.

- L-Aspartate 4-semialdehyde + NADP+ + Phosphate <=> 4-Phospho-L-aspartate + H+ + NADPH in the cytosol. Aspartate-semialdehyde dehydrogenase (EC 1.2.1.11), encoded by Variovorax_CF313_pacbio_PROKKA_02106. Rhea 24284, 24285; KEGG R02291; MetaNetX MNXR96039.
- L-Allo-threonine + NADP+ <=> L-2-Amino-3-oxobutanoate + H+ + NADPH in the cytosol. L-allo-threonine dehydrogenase (EC 1.1.1.381), encoded by Variovorax_CF313_pacbio_PROKKA_00590 or Variovorax_CF313_pacbio_PROKKA_01325. Rhea 30055, 30056; KEGG R10851; MetaNetX MNXR96121.
- L-Lysine <=> (3S)-3,6-Diaminohexanoate in the cytosol. Lysine 2,3-aminomutase (EC 5.4.3.2), no gene assigned. Rhea 19177, 19178; KEGG R00461; MetaNetX MNXR101254.
- L-Allo-threonine => Acetaldehyde + Glycine in the cytosol. L-allo-Threonine Aldolase, encoded by Variovorax_CF313_pacbio_PROKKA_01178 or Variovorax_CF313_pacbio_PROKKA_03827.

Genes: Variovorax_CF313_pacbio_PROKKA_02106, Variovorax_CF313_pacbio_PROKKA_00590, Variovorax_CF313_pacbio_PROKKA_01325, Variovorax_CF313_pacbio_PROKKA_01178, Variovorax_CF313_pacbio_PROKKA_03827

Subsystem: Threonine and Lysine Metabolism